Biosynthesis of secondary metabolites - Comamonas flocculans (part 2 of 2)
KEGG pathway cof01110
Organism: Comamonas flocculans (Prokaryotes > Bacteria > Betaproteobacteria > Comamonas)
The steps and any description are KEGG's general ones. This genome's genes are matched to them by orthology.

## Further reactions
L-Methionine <=> S-Adenosyl-L-methionine. Orthophosphate + Diphosphate + S-Adenosyl-L-methionine <=> ATP + L-Methionine + H2O (R00177, EC 2.5.1.6). Catalysed by S-adenosylmethionine synthetase: FOZ74_11865.
Prephenate <=> L-Arogenate. Oxaloacetate + L-Arogenate <=> L-Aspartate + Prephenate (R01731, EC 2.6.1.57). Catalysed by aromatic-amino-acid transaminase: FOZ74_00150.
L-Arogenate <=> L-Phenylalanine. L-Arogenate <=> L-Phenylalanine + H2O + CO2 (R00691, EC 4.2.1.51). Catalysed by chorismate mutase / prephenate dehydratase: pheA.
L-Glutamate + L-Cysteine => gamma-L-Glutamyl-L-cysteine. ATP + L-Glutamate + L-Cysteine <=> ADP + Orthophosphate + gamma-L-Glutamyl-L-cysteine (R00894, EC 6.3.2.2). Catalysed by glutamate---cysteine ligase: gshA (FOZ74_00280), gshA (FOZ74_06415).
trans,trans-Farnesyl diphosphate <=> di-trans,poly-cis-Undecaprenyl diphosphate. trans,trans-Farnesyl diphosphate + 8 Isopentenyl diphosphate <=> di-trans,poly-cis-Undecaprenyl diphosphate + 8 Diphosphate (R06447, EC 2.5.1.31). Catalysed by undecaprenyl diphosphate synthase: uppS (FOZ74_02005).
trans,trans-Farnesyl diphosphate <=> all-trans-Octaprenyl diphosphate. trans,trans-Farnesyl diphosphate + 5 Isopentenyl diphosphate <=> all-trans-Octaprenyl diphosphate + 5 Diphosphate (R09248, EC 2.5.1.90). Catalysed by octaprenyl-diphosphate synthase: FOZ74_00980.
S-Farnesyl protein <=> Protein C-terminal S-farnesyl-L-cysteine. S-Farnesyl protein + H2O <=> Protein C-terminal S-farnesyl-L-cysteine + Peptide (R09845, EC 3.4.24.84). Catalysed by STE24 endopeptidase: FOZ74_03945.
Acyl-carrier protein + Malonyl-CoA <=> Malonyl-[acyl-carrier protein]. Malonyl-CoA + Acyl-carrier protein <=> CoA + Malonyl-[acyl-carrier protein] (R01626, EC 2.3.1.39). Catalysed by [acyl-carrier-protein] S-malonyltransferase: fabD (FOZ74_03565).
Acetyl-CoA <=> Malonyl-CoA. ATP + Acetyl-CoA + HCO3- <=> ADP + Orthophosphate + Malonyl-CoA (R00742, EC 6.4.1.2). Catalysed by acetyl-CoA carboxylase, biotin carboxylase subunit: accC (FOZ74_10540); acetyl-CoA carboxylase carboxyl transferase subunit alpha: FOZ74_11075; acetyl-CoA carboxylase carboxyl transferase subunit beta: FOZ74_03425; acetyl-CoA carboxylase biotin carboxyl carrier protein: FOZ74_10535; acetyl-CoA/propionyl-CoA/long-chain acyl-CoA carboxylase, biotin carboxylase, biotin carboxyl carrier protein: FOZ74_07140.
Acetate <=> Acetyl-CoA. ATP + Acetate + CoA <=> AMP + Diphosphate + Acetyl-CoA (R00235, EC 6.2.1.1). Catalysed by acetyl-CoA synthetase: acs (FOZ74_02090).
Propanoyl-CoA + Acetyl-CoA <=> 2-Methylacetoacetyl-CoA. Propanoyl-CoA + Acetyl-CoA <=> CoA + 2-Methylacetoacetyl-CoA (R00927, EC 2.3.1.16). Catalysed by acetyl-CoA acyltransferase: FOZ74_09715, FOZ74_14265.
Malonyl-CoA <=> Dodecanoyl-[acyl-carrier protein]. Malonyl-CoA + Acetyl-CoA <=> Dodecanoyl-[acyl-carrier protein] (R11671). Catalysed by 3-oxoacyl-[acyl-carrier protein] reductase: fabG (FOZ74_03560), FOZ74_06825; enoyl-[acyl-carrier protein] reductase I: fabI (FOZ74_11290); [acyl-carrier-protein] S-malonyltransferase: fabD.
Pyruvate <=> Phosphoenolpyruvate. ATP + Pyruvate + H2O <=> AMP + Phosphoenolpyruvate + Orthophosphate (R00199, EC 2.7.9.2). Catalysed by pyruvate, water dikinase: ppsA (FOZ74_14145).
Pyruvate <=> Phosphoenolpyruvate. ATP + Pyruvate <=> ADP + Phosphoenolpyruvate (R00200, EC 2.7.1.40). Catalysed by pyruvate kinase: pyk (FOZ74_05565).
Pyruvate <=> Acetyl-CoA. Pyruvate + CoA + NAD+ <=> Acetyl-CoA + CO2 + NADH + H+ (R00209, EC 1.2.1.104). Catalysed by pyruvate dehydrogenase E1 component: aceE (FOZ74_00055), mdeB (FOZ74_10835); dihydrolipoyl dehydrogenase: lpdA; pyruvate dehydrogenase E2 component (dihydrolipoyllysine-residue acetyltransferase): aceF (FOZ74_00050).
Oxaloacetate <=> Phosphoenolpyruvate. GTP + Oxaloacetate <=> GDP + Phosphoenolpyruvate + CO2 (R00431, EC 4.1.1.32). Catalysed by phosphoenolpyruvate carboxykinase (GTP): FOZ74_07085.
Oxaloacetate <=> Phosphoenolpyruvate. ITP + Oxaloacetate <=> IDP + Phosphoenolpyruvate + CO2 (R00726, EC 4.1.1.32). Catalysed by phosphoenolpyruvate carboxykinase (GTP): FOZ74_07085.
Dopamine <=> 3,4-Dihydroxyphenylacetaldehyde. Dopamine + H2O + Oxygen <=> 3,4-Dihydroxyphenylacetaldehyde + Ammonia + Hydrogen peroxide (R04300, EC 1.4.3.4). Catalysed by monoamine oxidase: FOZ74_12580.
(S)-4-Hydroxymandelate <=> 4-Hydroxyphenylglyoxylate. (S)-4-Hydroxymandelate + Oxygen <=> 4-Hydroxyphenylglyoxylate + Hydrogen peroxide (R06633, EC 1.1.3.46). Catalysed by 4-hydroxymandelate oxidase: FOZ74_09250.
L-Tyrosine <=> 3,4-Dihydroxy-L-phenylalanine. L-Tyrosine + Oxygen <=> 3,4-Dihydroxy-L-phenylalanine + H2O (R00731, EC 1.14.18.1). Catalysed by tyrosinase: FOZ74_03910.
L-Tyrosine <=> 3-(4-Hydroxyphenyl)pyruvate. L-Tyrosine + 2-Oxoglutarate <=> 3-(4-Hydroxyphenyl)pyruvate + L-Glutamate (R00734, EC 2.6.1.57, 2.6.1.9). Catalysed by histidinol-phosphate aminotransferase: FOZ74_11550, FOZ74_13835; aromatic-amino-acid transaminase: FOZ74_00150.
Tyramine <=> Dopamine. Tyramine + Oxygen + NADH + H+ <=> Dopamine + NAD+ + H2O (R02383, EC 1.14.18.1). Catalysed by tyrosinase: FOZ74_03910.
Dimethylallyl diphosphate <=> tRNA containing 6-isopentenyladenosine. Dimethylallyl diphosphate + tRNA adenine <=> Diphosphate + tRNA containing 6-isopentenyladenosine (R01122, EC 2.5.1.75). Catalysed by tRNA dimethylallyltransferase: miaA (FOZ74_02620).
Dimethylallyl diphosphate <=> 1-Hydroxy-2-methyl-2-butenyl 4-diphosphate. Dimethylallyl diphosphate + 2 Oxidized ferredoxin + H2O <=> 1-Hydroxy-2-methyl-2-butenyl 4-diphosphate + 2 Reduced ferredoxin + 2 H+ (R08210, EC 1.17.7.4). Catalysed by 4-hydroxy-3-methylbut-2-en-1-yl diphosphate reductase: ispH.
Menaquinone <=> Menaquinol. Menaquinone + H+ + NADH <=> Menaquinol + NAD+ (R02964, EC 1.6.5.2). Catalysed by NAD(P)H dehydrogenase (quinone): wrbA (FOZ74_14310).
Phylloquinol <=> Phylloquinone. Phylloquinone + NADH + H+ <=> Phylloquinol + NAD+ (R03816, EC 1.6.5.2). Catalysed by NAD(P)H dehydrogenase (quinone): wrbA.
L-Valine <=> 3-Methyl-2-oxobutanoic acid. L-Valine + Pyruvate <=> 3-Methyl-2-oxobutanoic acid + L-Alanine (R01215, EC 2.6.1.66). Catalysed by alanine-synthesizing transaminase: FOZ74_12055.
2-Oxoglutarate <=> Succinyl-CoA. 2-Oxoglutarate + CoA + NAD+ <=> Succinyl-CoA + CO2 + NADH + H+ (R08549, EC 1.2.1.105). Catalysed by 2-oxoglutarate dehydrogenase E1 component: FOZ74_11345; dihydrolipoyl dehydrogenase: lpdA; 2-oxoglutarate dehydrogenase E2 component (dihydrolipoamide succinyltransferase): odhB (FOZ74_11350).
L-Glutamate <=> 2-Oxoglutarate. 2 L-Glutamate + NADP+ <=> L-Glutamine + 2-Oxoglutarate + NADPH + H+ (R00114, EC 1.4.1.13). Catalysed by glutamate synthase (NADPH) large chain: FOZ74_04970; glutamate synthase (NADPH) small chain: FOZ74_04975.
L-Glutamate <=> L-Glutamyl 5-phosphate. ATP + L-Glutamate <=> ADP + L-Glutamyl 5-phosphate (R00239, EC 2.7.2.11). Catalysed by glutamate 5-kinase: FOZ74_01000.
L-Glutamate <=> N-Acetyl-L-glutamate. Acetyl-CoA + L-Glutamate <=> CoA + N-Acetyl-L-glutamate (R00259, EC 2.3.1.1). Catalysed by glutamate N-acetyltransferase / amino-acid N-acetyltransferase: argJ (FOZ74_13975); amino-acid N-acetyltransferase: FOZ74_15770.
N-Acetyl-L-glutamate <=> N-Acetyl-L-glutamate 5-phosphate. ATP + N-Acetyl-L-glutamate <=> ADP + N-Acetyl-L-glutamate 5-phosphate (R02649, EC 2.7.2.8). Catalysed by acetylglutamate kinase: argB (FOZ74_09675).
Uroporphyrinogen I <=> Coproporphyrinogen I. Uroporphyrinogen I <=> Coproporphyrinogen I + 4 CO2 (R04972, EC 4.1.1.37). Catalysed by uroporphyrinogen decarboxylase: FOZ74_06180.
Heme <=> Heme O. Heme + H2O + trans,trans-Farnesyl diphosphate <=> Heme O + Diphosphate (R07411, EC 2.5.1.141). Catalysed by heme o synthase: FOZ74_02360, cyoE (FOZ74_09910).
Heme O <=> Heme A. Heme O + H2O + 2 Acceptor <=> Heme A + 2 Reduced acceptor (R07412, EC 1.17.99.9). Catalysed by heme a synthase: FOZ74_02365, FOZ74_09895.
3-Phospho-D-glycerate <=> 3-Phospho-D-glyceroyl phosphate. ATP + 3-Phospho-D-glycerate <=> ADP + 3-Phospho-D-glyceroyl phosphate (R01512, EC 2.7.2.3). Catalysed by phosphoglycerate kinase: FOZ74_07045.
3-Phospho-D-glycerate <=> 3-Phosphonooxypyruvate. 3-Phospho-D-glycerate + NAD+ <=> 3-Phosphonooxypyruvate + NADH + H+ (R01513, EC 1.1.1.95). Catalysed by D-3-phosphoglycerate dehydrogenase / 2-oxoglutarate reductase: FOZ74_01635, serA (FOZ74_14065).
L-Serine <=> Pyruvate. L-Serine <=> Pyruvate + Ammonia (R00220, EC 4.3.1.19). Catalysed by threonine dehydratase: FOZ74_06900, ilvA (FOZ74_10225).
L-Serine <=> O-Phospho-L-serine. O-Phospho-L-serine + H2O <=> L-Serine + Orthophosphate (R00582, EC 3.1.3.3). Catalysed by phosphoserine phosphatase: serB (FOZ74_03145).
O-Phospho-L-serine <=> 3-Phosphonooxypyruvate. O-Phospho-L-serine + 2-Oxoglutarate <=> 3-Phosphonooxypyruvate + L-Glutamate (R04173, EC 2.6.1.52). Catalysed by phosphoserine aminotransferase: serC (FOZ74_00190).
L-Cystathionine <=> L-Homocysteine. L-Cystathionine + H2O <=> L-Homocysteine + Ammonia + Pyruvate (R01286, EC 4.4.1.13). Catalysed by cysteine-S-conjugate beta-lyase: FOZ74_14870.
L-Homocysteine <=> L-Methionine. 5-Methyltetrahydrofolate + L-Homocysteine <=> Tetrahydrofolate + L-Methionine (R00946, EC 2.1.1.13). Catalysed by 5-methyltetrahydrofolate--homocysteine methyltransferase: FOZ74_08075, metH (FOZ74_08110).
2-(2'-Methylthio)ethylmalic acid <=> 3-(2'-Methylthio)ethylmalic acid (R08620, EC 4.2.1.170). Catalysed by 3-isopropylmalate/(R)-2-methylmalate dehydratase large subunit: leuC.
2-Oxo-5-methylthiopentanoic acid <=> Homomethionine. 2-Oxo-5-methylthiopentanoic acid + L-Amino acid <=> Homomethionine + 2-Oxo acid (R08622, EC 2.6.1.-). Catalysed by branched-chain amino acid aminotransferase: FOZ74_07970.
L-Homocysteine <=> L-Methionine. 5-Methyltetrahydropteroyltri-L-glutamate + L-Homocysteine <=> Tetrahydropteroyltri-L-glutamate + L-Methionine (R04405, EC 2.1.1.14). Catalysed by 5-methyltetrahydropteroyltriglutamate--homocysteine methyltransferase: metE (FOZ74_10435).
D-Glycerate <=> 2-Phospho-D-glycerate. D-Glycerate + ATP <=> 2-Phospho-D-glycerate + ADP (R08572, EC 2.7.1.165). Catalysed by glycerate 2-kinase: FOZ74_12610.
2-Phospho-D-glycerate <=> Phosphoenolpyruvate. 2-Phospho-D-glycerate <=> Phosphoenolpyruvate + H2O (R00658, EC 4.2.1.11). Catalysed by enolase 1/2/3: FOZ74_12420.
2-Phospho-D-glycerate <=> 3-Phospho-D-glycerate (R01518, EC 5.4.2.11). Catalysed by 2,3-bisphosphoglycerate-dependent phosphoglycerate mutase: gpmA (FOZ74_11740); 2,3-bisphosphoglycerate-dependent phosphoglycerate mutase: FOZ74_05635.
Ammonia <=> L-Glutamine. L-Glutamine + H2O <=> L-Glutamate + Ammonia (R00256, EC 6.3.5.5). Catalysed by carbamoyl-phosphate synthase large subunit: carB; carbamoyl-phosphate synthase small subunit: carA.
L-Proline <=> (S)-1-Pyrroline-5-carboxylate. L-Proline + NAD+ <=> (S)-1-Pyrroline-5-carboxylate + NADH + H+ (R01248, EC 1.5.1.2). Catalysed by pyrroline-5-carboxylate reductase: FOZ74_08845.
L-Proline <=> (S)-1-Pyrroline-5-carboxylate. L-Proline + NADP+ <=> (S)-1-Pyrroline-5-carboxylate + NADPH + H+ (R01251, EC 1.5.1.2). Catalysed by pyrroline-5-carboxylate reductase: FOZ74_08845.
L-Proline <=> (S)-1-Pyrroline-5-carboxylate. L-Proline + Quinone <=> (S)-1-Pyrroline-5-carboxylate + Hydroquinone (R01253, EC 1.5.5.2). Catalysed by RHH-type transcriptional regulator, proline utilization regulon repressor / proline dehydrogenase / delta 1-pyrroline-5-carboxylate dehydrogenase: putA (FOZ74_09800).
ATP + Glycerol <=> ADP + sn-Glycerol 3-phosphate (R00847, EC 2.7.1.30). Catalysed by glycerol kinase: glpK (FOZ74_08850).
CDP-diacylglycerol <=> Phosphatidylserine. CDP-diacylglycerol + L-Serine <=> CMP + Phosphatidylserine (R01800, EC 2.7.8.8). Catalysed by CDP-diacylglycerol---serine O-phosphatidyltransferase: pssA (FOZ74_02100).
Phosphatidylserine <=> Phosphatidylethanolamine. Phosphatidylserine <=> Phosphatidylethanolamine + CO2 (R02055, EC 4.1.1.65). Catalysed by phosphatidylserine decarboxylase: psd (FOZ74_14185).
Phosphatidate <=> CDP-diacylglycerol. CTP + Phosphatidate <=> Diphosphate + CDP-diacylglycerol (R01799, EC 2.7.7.41). Catalysed by phosphatidate cytidylyltransferase: FOZ74_02000.
Phosphatidate <=> 1-Acyl-sn-glycerol 3-phosphate. Phosphatidate + CoA <=> 1-Acyl-sn-glycerol 3-phosphate + Acyl-CoA (R02241, EC 2.3.1.51). Catalysed by 1-acyl-sn-glycerol-3-phosphate acyltransferase: FOZ74_09355.
1,2-Diacyl-sn-glycerol <=> Phosphatidate. ATP + 1,2-Diacyl-sn-glycerol <=> ADP + Phosphatidate (R02240, EC 2.7.1.107). Catalysed by diacylglycerol kinase (ATP): FOZ74_02140.
Phosphatidylcholine <=> (9Z,12Z,15Z)-Octadecatrienoic acid. Phosphatidylcholine + H2O <=> 1-Acyl-sn-glycero-3-phosphocholine + (9Z,12Z,15Z)-Octadecatrienoic acid (R07859, EC 3.1.1.4). Catalysed by phospholipase A1/A2: FOZ74_06200.
Phosphatidylcholine <=> (9Z,12Z,15Z)-Octadecatrienoic acid. Phosphatidylcholine + H2O <=> 2-Acyl-sn-glycero-3-phosphocholine + (9Z,12Z,15Z)-Octadecatrienoic acid (R07860, EC 3.1.1.32). Catalysed by phospholipase A1/A2: FOZ74_06200; cGAMP-activated phospholipase: FOZ74_04310.
ADP <=> ATP. ATP + NDP <=> ADP + Nucleoside triphosphate (R00331, EC 2.7.4.6). Catalysed by nucleoside-diphosphate kinase: FOZ74_13640.
L-Glutamate 5-semialdehyde <=> L-Glutamyl 5-phosphate. L-Glutamate 5-semialdehyde + Orthophosphate + NADP+ <=> L-Glutamyl 5-phosphate + NADPH + H+ (R03313, EC 1.2.1.41). Catalysed by glutamate-5-semialdehyde dehydrogenase: FOZ74_06435.
N-Acetyl-L-glutamate 5-semialdehyde <=> N-Acetyl-L-glutamate 5-phosphate. N-Acetyl-L-glutamate 5-semialdehyde + Orthophosphate + NADP+ <=> N-Acetyl-L-glutamate 5-phosphate + NADPH + H+ (R03443, EC 1.2.1.38). Catalysed by N-acetyl-gamma-glutamyl-phosphate reductase: argC (FOZ74_08080).
S-Adenosylmethioninamine + Putrescine <=> Spermidine. S-Adenosylmethioninamine + Putrescine <=> 5'-Methylthioadenosine + Spermidine (R01920, EC 2.5.1.16). Catalysed by spermidine synthase: speE (FOZ74_01600), FOZ74_06905.
sn-Glycerol 3-phosphate <=> Glycerone phosphate. sn-Glycerol 3-phosphate + NAD+ <=> Glycerone phosphate + NADH + H+ (R00842, EC 1.1.1.94). Catalysed by glycerol-3-phosphate dehydrogenase (NAD(P)+): FOZ74_11760.
sn-Glycerol 3-phosphate <=> Glycerone phosphate. sn-Glycerol 3-phosphate + NADP+ <=> Glycerone phosphate + NADPH + H+ (R00844, EC 1.1.1.94). Catalysed by glycerol-3-phosphate dehydrogenase (NAD(P)+): FOZ74_11760.
sn-Glycerol 3-phosphate <=> Glycerone phosphate. sn-Glycerol 3-phosphate + FAD <=> Glycerone phosphate + FADH2 (R00848, EC 1.1.5.3). Catalysed by glycerol-3-phosphate dehydrogenase: FOZ74_08855.
sn-Glycerol 3-phosphate <=> 1-Acyl-sn-glycerol 3-phosphate. Acyl phosphate + sn-Glycerol 3-phosphate <=> 1-Acyl-sn-glycerol 3-phosphate + Orthophosphate (R12241, EC 2.3.1.275). Catalysed by acyl phosphate:glycerol-3-phosphate acyltransferase: plsY (FOZ74_01275).
D-Ribulose 5-phosphate <=> D-Xylulose 5-phosphate (R01529, EC 5.1.3.1). Catalysed by ribulose-phosphate 3-epimerase: FOZ74_08750.
2-Polyprenyl-6-methoxy-1,4-benzoquinone <=> 2-Polyprenyl-3-methyl-6-methoxy-1,4-benzoquinone. 2-Polyprenyl-6-methoxy-1,4-benzoquinone + S-Adenosyl-L-methionine <=> 2-Polyprenyl-3-methyl-6-methoxy-1,4-benzoquinone + S-Adenosyl-L-homocysteine (R08774). Catalysed by demethylmenaquinone methyltransferase / 2-methoxy-6-polyprenyl-1,4-benzoquinol methylase: ubiE.
D-Fructose 6-phosphate <=> D-Fructose 1,6-bisphosphate. ATP + D-Fructose 6-phosphate <=> ADP + D-Fructose 1,6-bisphosphate (R00756, EC 2.7.1.11). Catalysed by ATP-dependent phosphofructokinase / diphosphate-dependent phosphofructokinase: FOZ74_03475.
D-Fructose 1,6-bisphosphate <=> Glycerone phosphate + D-Glyceraldehyde 3-phosphate (R01068, EC 4.1.2.13). Catalysed by fructose-bisphosphate aldolase, class II: FOZ74_05605.
D-Glyceraldehyde 3-phosphate <=> Glycerone phosphate (R01015, EC 5.3.1.1). Catalysed by triosephosphate isomerase (TIM): FOZ74_02290.
D-Glyceraldehyde 3-phosphate <=> 3-Phospho-D-glyceroyl phosphate. D-Glyceraldehyde 3-phosphate + Orthophosphate + NAD+ <=> 3-Phospho-D-glyceroyl phosphate + NADH + H+ (R01061, EC 1.2.1.12). Catalysed by glyceraldehyde 3-phosphate dehydrogenase (phosphorylating): gap (FOZ74_06600).
D-Glyceraldehyde 3-phosphate + D-Fructose 6-phosphate <=> D-Erythrose 4-phosphate + D-Xylulose 5-phosphate. D-Fructose 6-phosphate + D-Glyceraldehyde 3-phosphate <=> D-Erythrose 4-phosphate + D-Xylulose 5-phosphate (R01067, EC 2.2.1.1). Catalysed by transketolase: tkt (FOZ74_06605).
D-Glyceraldehyde 3-phosphate + Sedoheptulose 7-phosphate <=> D-Xylulose 5-phosphate + D-Ribose 5-phosphate. Sedoheptulose 7-phosphate + D-Glyceraldehyde 3-phosphate <=> D-Ribose 5-phosphate + D-Xylulose 5-phosphate (R01641, EC 2.2.1.1). Catalysed by transketolase: tkt.
D-Ribose 5-phosphate <=> 5-Phospho-alpha-D-ribose 1-diphosphate. ATP + D-Ribose 5-phosphate <=> AMP + 5-Phospho-alpha-D-ribose 1-diphosphate (R01049, EC 2.7.6.1). Catalysed by ribose-phosphate pyrophosphokinase: FOZ74_13270.
D-Ribose 5-phosphate <=> D-Ribulose 5-phosphate (R01056, EC 5.3.1.6). Catalysed by ribose 5-phosphate isomerase A: rpiA (FOZ74_00090).
D-Glyceraldehyde 3-phosphate + Sedoheptulose 7-phosphate <=> D-Erythrose 4-phosphate + D-Fructose 6-phosphate. Sedoheptulose 7-phosphate + D-Glyceraldehyde 3-phosphate <=> D-Erythrose 4-phosphate + D-Fructose 6-phosphate (R08575, EC 2.2.1.2). Catalysed by transaldolase: tal (FOZ74_10270).
D-Fructose 6-phosphate <=> D-Fructose 1,6-bisphosphate. D-Fructose 1,6-bisphosphate + H2O <=> D-Fructose 6-phosphate + Orthophosphate (R00762, EC 3.1.3.11). Catalysed by fructose-1,6-bisphosphatase I: FOZ74_12200.
D-Fructose 6-phosphate <=> D-Fructose 1,6-bisphosphate. Diphosphate + D-Fructose 6-phosphate <=> Orthophosphate + D-Fructose 1,6-bisphosphate (R00764, EC 2.7.1.90). Catalysed by ATP-dependent phosphofructokinase / diphosphate-dependent phosphofructokinase: FOZ74_03475.
L-2-Aminoadipate <=> 2-Oxoadipate. L-2-Aminoadipate + 2-Oxoglutarate <=> 2-Oxoadipate + L-Glutamate (R01939, EC 2.6.1.39). Catalysed by 2-aminoadipate transaminase: FOZ74_00270.
2-Oxoadipate <=> Glutaryl-CoA. 2-Oxoadipate + CoA + NAD+ <=> Glutaryl-CoA + CO2 + NADH + H+ (R01933, EC 1.2.1.-). Catalysed by dihydrolipoyl dehydrogenase: lpdA; 2-oxoglutarate dehydrogenase E2 component (dihydrolipoamide succinyltransferase): odhB.
Glutaryl-CoA <=> Crotonoyl-CoA. Glutaryl-CoA + Electron-transferring flavoprotein <=> Crotonoyl-CoA + Reduced electron-transferring flavoprotein + CO2 (R02488, EC 1.3.8.6). Catalysed by glutaryl-CoA dehydrogenase: FOZ74_00665.
Indole <=> L-Tryptophan. L-Serine + Indole <=> L-Tryptophan + H2O (R00674, EC 4.2.1.20). Catalysed by tryptophan synthase alpha chain: FOZ74_03420; tryptophan synthase beta chain: trpB.
S-Adenosyl-L-methionine <=> S-Adenosylmethioninamine. S-Adenosyl-L-methionine + H+ <=> S-Adenosylmethioninamine + CO2 (R00178, EC 4.1.1.50). Catalysed by S-adenosylmethionine decarboxylase: speD (FOZ74_01595).
meso-2,6-Diaminoheptanedioate <=> L-2-Amino-6-oxoheptanedioate. meso-2,6-Diaminoheptanedioate + NADP+ + H2O <=> L-2-Amino-6-oxoheptanedioate + Ammonia + NADPH + H+ (R02755, EC 1.4.1.16). Catalysed by diaminopimelate dehydrogenase: FOZ74_12680.
L-Arginine <=> Agmatine. L-Arginine <=> Agmatine + CO2 (R00566, EC 4.1.1.19). Catalysed by arginine decarboxylase: FOZ74_03090.
Propanoyl-CoA <=> (S)-Methylmalonyl-CoA. ATP + Propanoyl-CoA + HCO3- <=> ADP + Orthophosphate + (S)-Methylmalonyl-CoA (R01859, EC 6.4.1.3). Catalysed by propionyl-CoA carboxylase alpha subunit: accC (FOZ74_14745); propionyl-CoA carboxylase beta subunit: FOZ74_14740; acetyl-CoA/propionyl-CoA/long-chain acyl-CoA carboxylase, biotin carboxylase, biotin carboxyl carrier protein: FOZ74_07140.
Prephenate <=> 3-(4-Hydroxyphenyl)pyruvate. Prephenate + NAD+ <=> 3-(4-Hydroxyphenyl)pyruvate + CO2 + NADH + H+ (R01728, EC 1.3.1.12). Catalysed by prephenate dehydrogenase: FOZ74_00200.
Isocitrate <=> Oxalosuccinate. Isocitrate + NADP+ <=> Oxalosuccinate + NADPH + H+ (R01899, EC 1.1.1.42). Catalysed by isocitrate dehydrogenase: FOZ74_01610, FOZ74_15840.
Oxalosuccinate <=> 2-Oxoglutarate. Oxalosuccinate <=> 2-Oxoglutarate + CO2 (R00268, EC 1.1.1.42). Catalysed by isocitrate dehydrogenase: FOZ74_01610, FOZ74_15840.
(S)-Malate <=> Fumarate. (S)-Malate <=> Fumarate + H2O (R01082, EC 4.2.1.2). Catalysed by fumarate hydratase, class I: FOZ74_15900; fumarate hydratase, class II: fumC (FOZ74_15910).
alpha-D-Glucose 6-phosphate <=> beta-D-Glucose 6-phosphate (R02739, EC 5.3.1.9). Catalysed by glucose-6-phosphate isomerase: FOZ74_10275.
alpha-D-Glucose 6-phosphate <=> beta-D-Fructose 6-phosphate (R02740, EC 5.3.1.9). Catalysed by glucose-6-phosphate isomerase: FOZ74_10275.
alpha-D-Glucose 6-phosphate <=> D-Fructose 6-phosphate (R13199, EC 5.3.1.9). Catalysed by glucose-6-phosphate isomerase: FOZ74_10275.
D-Glucose 6-phosphate <=> D-Fructose 6-phosphate (R00771, EC 5.3.1.9). Catalysed by glucose-6-phosphate isomerase: FOZ74_10275.
1D-myo-Inositol 3-phosphate <=> myo-Inositol. 1D-myo-Inositol 3-phosphate + H2O <=> myo-Inositol + Orthophosphate (R01187, EC 3.1.3.25). Catalysed by myo-inositol-1(or 4)-monophosphatase: FOZ74_12690.
L-Homoserine <=> O-Succinyl-L-homoserine. Succinyl-CoA + L-Homoserine <=> CoA + O-Succinyl-L-homoserine (R01777, EC 2.3.1.46). Catalysed by homoserine O-acetyltransferase/O-succinyltransferase: FOZ74_07785.
Succinate <=> Succinyl-CoA. ATP + Succinate + CoA <=> ADP + Orthophosphate + Succinyl-CoA (R00405, EC 6.2.1.5). Catalysed by succinyl-CoA synthetase alpha subunit: sucD (FOZ74_08090); succinyl-CoA synthetase beta subunit: sucC (FOZ74_08085).
Succinate <=> Fumarate. Quinone + Succinate <=> Hydroquinone + Fumarate (R02164, EC 1.3.5.1). Catalysed by succinate dehydrogenase flavoprotein subunit: FOZ74_00390; succinate dehydrogenase iron-sulfur subunit: FOZ74_00395; succinate dehydrogenase cytochrome b subunit: sdhC (FOZ74_00380); succinate dehydrogenase membrane anchor subunit: sdhD (FOZ74_00385).
L-Threonine <=> 2-Oxobutanoate. L-Threonine <=> 2-Oxobutanoate + Ammonia (R00996, EC 4.3.1.19). Catalysed by threonine dehydratase: FOZ74_06900, ilvA.
beta-Citronellol <=> (R)-(+)-Citronellal. beta-Citronellol + NAD+ <=> (R)-(+)-Citronellal + NADH + H+ (R10125, EC 1.1.1.-). Catalysed by citronellol/citronellal dehydrogenase: FOZ74_09740.
Fe-coproporphyrin III <=> Coproporphyrin III. Fe-coproporphyrin III + 2 H+ <=> Coproporphyrin III + Fe2+ (R11329, EC 4.99.1.9). Catalysed by protoporphyrin/coproporphyrin ferrochelatase: FOZ74_14505.
Aminofructose 6-phosphate <=> Iminoerythrose 4-phosphate. Aminofructose 6-phosphate + D-Ribose 5-phosphate <=> Iminoerythrose 4-phosphate + Sedoheptulose 7-phosphate (R06590, EC 2.2.1.1). Catalysed by transketolase: tkt.
AMP <=> ADP. ATP + AMP <=> 2 ADP (R00127, EC 2.7.4.3). Catalysed by adenylate kinase: FOZ74_15800.
IMP <=> 1-(5'-Phosphoribosyl)-5-formamido-4-imidazolecarboxamide. IMP + H2O <=> 1-(5'-Phosphoribosyl)-5-formamido-4-imidazolecarboxamide (R01127, EC 3.5.4.10). Catalysed by phosphoribosylaminoimidazolecarboxamide formyltransferase / IMP cyclohydrolase: purH (FOZ74_04570).
IMP <=> Xanthosine 5'-phosphate. IMP + NAD+ + H2O <=> Xanthosine 5'-phosphate + NADH + H+ (R01130, EC 1.1.1.205). Catalysed by IMP dehydrogenase: guaB (FOZ74_15450).
Xanthosine 5'-phosphate <=> Xanthosine. Xanthosine 5'-phosphate + H2O <=> Xanthosine + Orthophosphate (R02719, EC 3.1.3.5). Catalysed by 5'-nucleotidase: FOZ74_04390, FOZ74_10150; 5'/3'-nucleotidase: surE (FOZ74_13610).
L-Asparagine <=> L-Aspartate. L-Asparagine + H2O <=> L-Aspartate + Ammonia (R00485, EC 3.5.1.1). Catalysed by L-asparaginase: FOZ74_15795.
Sulfate <=> Adenylyl sulfate. ATP + Sulfate <=> Diphosphate + Adenylyl sulfate (R00529, EC 2.7.7.4). Catalysed by sulfate adenylyltransferase subunit 1: FOZ74_04635; sulfate adenylyltransferase subunit 2: cysD (FOZ74_04630).
Ethanol <=> Acetaldehyde. Ethanol + NAD+ <=> Acetaldehyde + NADH + H+ (R00754, EC 1.1.1.1). Catalysed by alcohol dehydrogenase: yiaY (FOZ74_00855).
5-Phosphoribosylamine <=> 5-Phospho-alpha-D-ribose 1-diphosphate. 5-Phosphoribosylamine + Diphosphate + L-Glutamate <=> L-Glutamine + 5-Phospho-alpha-D-ribose 1-diphosphate + H2O (R01072, EC 2.4.2.14). Catalysed by amidophosphoribosyltransferase: purF (FOZ74_01200).
L-Leucine <=> 4-Methyl-2-oxopentanoate. L-Leucine + 2-Oxoglutarate <=> 4-Methyl-2-oxopentanoate + L-Glutamate (R01090, EC 2.6.1.42). Catalysed by branched-chain amino acid aminotransferase: FOZ74_07970.
Butanoyl-CoA <=> Crotonoyl-CoA. Butanoyl-CoA + FAD <=> FADH2 + Crotonoyl-CoA (R01175, EC 1.3.8.1, 1.3.8.7). Catalysed by butyryl-CoA dehydrogenase: FOZ74_04810; acyl-CoA dehydrogenase: FOZ74_00720, FOZ74_09760.
Apo-[acyl-carrier protein] <=> Acyl-carrier protein. CoA + Apo-[acyl-carrier protein] <=> Adenosine 3',5'-bisphosphate + Acyl-carrier protein (R01625, EC 2.7.8.7). Catalysed by holo-[acyl-carrier protein] synthase: FOZ74_03485.
(S)-3-Hydroxybutanoyl-CoA <=> Acetoacetyl-CoA. (S)-3-Hydroxybutanoyl-CoA + NAD+ <=> Acetoacetyl-CoA + NADH + H+ (R01975, EC 1.1.1.35). Catalysed by 3-hydroxyacyl-CoA dehydrogenase / enoyl-CoA hydratase / 3-hydroxybutyryl-CoA epimerase: FOZ74_09840.
N-Acetylornithine <=> N-Acetyl-L-glutamate 5-semialdehyde. N-Acetylornithine + 2-Oxoglutarate <=> N-Acetyl-L-glutamate 5-semialdehyde + L-Glutamate (R02283, EC 2.6.1.11). Catalysed by acetylornithine/N-succinyldiaminopimelate aminotransferase: FOZ74_15925.
(S)-3-Hydroxybutanoyl-CoA <=> Crotonoyl-CoA. (S)-3-Hydroxybutanoyl-CoA <=> Crotonoyl-CoA + H2O (R03026, EC 4.2.1.17). Catalysed by enoyl-CoA hydratase: FOZ74_04650; 3-hydroxyacyl-CoA dehydrogenase / enoyl-CoA hydratase / 3-hydroxybutyryl-CoA epimerase: FOZ74_09840.
(S)-2-Methylbutanoyl-CoA <=> 2-Methylbut-2-enoyl-CoA. (S)-2-Methylbutanoyl-CoA + Acceptor <=> 2-Methylbut-2-enoyl-CoA + Reduced acceptor (R03172, EC 1.3.8.1, 1.3.8.7). Catalysed by butyryl-CoA dehydrogenase: FOZ74_04810; acyl-CoA dehydrogenase: FOZ74_00720, FOZ74_09760.
Links (S)-2-Methylbutanoyl-CoA and CoA. (S)-2-Methylbutanoyl-CoA + Enzyme N6-(dihydrolipoyl)lysine <=> CoA + [Dihydrolipoyllysine-residue (2-methylpropanoyl)transferase] S-(2-methylbutanoyl)dihydrolipoyllysine (R03174, EC 2.3.1.168). Catalysed by 2-oxoisovalerate dehydrogenase E2 component (dihydrolipoyl transacylase): FOZ74_09330.
5-Phosphoribosylamine <=> 5'-Phosphoribosylglycinamide. ATP + 5-Phosphoribosylamine + Glycine <=> ADP + Orthophosphate + 5'-Phosphoribosylglycinamide (R04144, EC 6.3.4.13). Catalysed by phosphoribosylamine---glycine ligase: purD (FOZ74_02945).
5'-Phosphoribosylglycinamide <=> 5'-Phosphoribosyl-N-formylglycinamide. 10-Formyltetrahydrofolate + 5'-Phosphoribosylglycinamide <=> Tetrahydrofolate + 5'-Phosphoribosyl-N-formylglycinamide (R04325, EC 2.1.2.2). Catalysed by phosphoribosylglycinamide formyltransferase 1: FOZ74_01750.
5'-Phosphoribosyl-N-formylglycinamide <=> 2-(Formamido)-N1-(5'-phosphoribosyl)acetamidine. ATP + 5'-Phosphoribosyl-N-formylglycinamide + L-Glutamine + H2O <=> ADP + Orthophosphate + 2-(Formamido)-N1-(5'-phosphoribosyl)acetamidine + L-Glutamate (R04463, EC 6.3.5.3). Catalysed by phosphoribosylformylglycinamidine synthase: purL (FOZ74_11465).
2-(Formamido)-N1-(5'-phosphoribosyl)acetamidine <=> Aminoimidazole ribotide. ATP + 2-(Formamido)-N1-(5'-phosphoribosyl)acetamidine <=> ADP + Orthophosphate + Aminoimidazole ribotide (R04208, EC 6.3.3.1). Catalysed by phosphoribosylformylglycinamidine cyclo-ligase: purM (FOZ74_15960).
Aminoimidazole ribotide <=> 5-Carboxyamino-1-(5-phospho-D-ribosyl)imidazole. ATP + Aminoimidazole ribotide + HCO3- <=> ADP + Orthophosphate + 5-Carboxyamino-1-(5-phospho-D-ribosyl)imidazole (R07404, EC 6.3.4.18). Catalysed by 5-(carboxyamino)imidazole ribonucleotide synthase: FOZ74_06585.
5-Carboxyamino-1-(5-phospho-D-ribosyl)imidazole <=> 1-(5-Phospho-D-ribosyl)-5-amino-4-imidazolecarboxylate (R07405, EC 5.4.99.18). Catalysed by 5-(carboxyamino)imidazole ribonucleotide mutase: purE (FOZ74_06580).
1-(5-Phospho-D-ribosyl)-5-amino-4-imidazolecarboxylate <=> 1-(5'-Phosphoribosyl)-5-amino-4-(N-succinocarboxamide)-imidazole. ATP + 1-(5-Phospho-D-ribosyl)-5-amino-4-imidazolecarboxylate + L-Aspartate <=> ADP + Orthophosphate + 1-(5'-Phosphoribosyl)-5-amino-4-(N-succinocarboxamide)-imidazole (R04591, EC 6.3.2.6). Catalysed by phosphoribosylaminoimidazole-succinocarboxamide synthase: FOZ74_06565.
1-(5'-Phosphoribosyl)-5-amino-4-(N-succinocarboxamide)-imidazole <=> 1-(5'-Phosphoribosyl)-5-amino-4-imidazolecarboxamide. 1-(5'-Phosphoribosyl)-5-amino-4-(N-succinocarboxamide)-imidazole <=> Fumarate + 1-(5'-Phosphoribosyl)-5-amino-4-imidazolecarboxamide (R04559, EC 4.3.2.2). Catalysed by adenylosuccinate lyase: purB (FOZ74_06670).
1-(5'-Phosphoribosyl)-5-amino-4-imidazolecarboxamide <=> 1-(5'-Phosphoribosyl)-5-formamido-4-imidazolecarboxamide. 10-Formyltetrahydrofolate + 1-(5'-Phosphoribosyl)-5-amino-4-imidazolecarboxamide <=> Tetrahydrofolate + 1-(5'-Phosphoribosyl)-5-formamido-4-imidazolecarboxamide (R04560, EC 2.1.2.3). Catalysed by phosphoribosylaminoimidazolecarboxamide formyltransferase / IMP cyclohydrolase: purH.
(2S,3S)-3-Hydroxy-2-methylbutanoyl-CoA <=> 2-Methylacetoacetyl-CoA. (2S,3S)-3-Hydroxy-2-methylbutanoyl-CoA + NAD+ <=> 2-Methylacetoacetyl-CoA + NADH + H+ (R04203, EC 1.1.1.35). Catalysed by 3-hydroxyacyl-CoA dehydrogenase / enoyl-CoA hydratase / 3-hydroxybutyryl-CoA epimerase: FOZ74_09840.
(2S,3S)-3-Hydroxy-2-methylbutanoyl-CoA <=> 2-Methylbut-2-enoyl-CoA. (2S,3S)-3-Hydroxy-2-methylbutanoyl-CoA <=> 2-Methylbut-2-enoyl-CoA + H2O (R04204, EC 4.2.1.17). Catalysed by enoyl-CoA hydratase: FOZ74_04650; 3-hydroxyacyl-CoA dehydrogenase / enoyl-CoA hydratase / 3-hydroxybutyryl-CoA epimerase: FOZ74_09840.
2-Octaprenyl-6-methoxy-1,4-benzoquinone <=> 2-Octaprenyl-3-methyl-6-methoxy-1,4-benzoquinone. 2-Octaprenyl-6-methoxy-1,4-benzoquinone + S-Adenosyl-L-methionine <=> 2-Octaprenyl-3-methyl-6-methoxy-1,4-benzoquinone + S-Adenosyl-L-homocysteine (R04990). Catalysed by demethylmenaquinone methyltransferase / 2-methoxy-6-polyprenyl-1,4-benzoquinol methylase: ubiE.
2-Octaprenyl-3-methyl-5-hydroxy-6-methoxy-1,4-benzoquinone <=> Ubiquinone-8. 2-Octaprenyl-3-methyl-5-hydroxy-6-methoxy-1,4-benzoquinone + S-Adenosyl-L-methionine <=> Ubiquinone-8 + S-Adenosyl-L-homocysteine (R05614, EC 2.1.1.64). Catalysed by 2-polyprenyl-6-hydroxyphenyl methylase / 3-demethylubiquinone-9 3-methyltransferase: ubiG.
Very-long-chain acyl-CoA <=> Very-long-chain alpha-carboxyacyl-CoA. ATP + Very-long-chain acyl-CoA + HCO3- <=> ADP + Orthophosphate + Very-long-chain alpha-carboxyacyl-CoA (R13256, EC 6.4.1.-). Catalysed by acetyl-CoA/propionyl-CoA/long-chain acyl-CoA carboxylase, biotin carboxylase, biotin carboxyl carrier protein: FOZ74_07140.
UDP-glucose <=> D-Glucose 1-phosphate. UTP + D-Glucose 1-phosphate <=> Diphosphate + UDP-glucose (R00289, EC 2.7.7.9). Catalysed by UTP--glucose-1-phosphate uridylyltransferase: galU (FOZ74_00510).
(S)-3-Methyl-2-oxopentanoic acid + Enzyme N6-(lipoyl)lysine <=> [Dihydrolipoyllysine-residue (2-methylpropanoyl)transferase] S-(2-methylbutanoyl)dihydrolipoyllysine + CO2 (R04225, EC 1.2.4.4). Catalysed by 2-oxoisovalerate dehydrogenase E1 component subunit alpha: FOZ74_09320; 2-oxoisovalerate dehydrogenase E1 component subunit beta: FOZ74_09325.
Prephytoene diphosphate <=> all-trans-Phytoene + Diphosphate (R07270, EC 2.5.1.32). Catalysed by 15-cis-phytoene synthase: hpnD.
Enzyme N6-(dihydrolipoyl)lysine + NAD+ <=> Enzyme N6-(lipoyl)lysine + NADH + H+ (R07618, EC 1.8.1.4). Catalysed by dihydrolipoyl dehydrogenase: lpdA.

## Other genes on the map
plsX (FOZ74_03575): phosphate acyltransferase PlsX [K03621; EC 2.3.1.274]

## Modules complete in this genome
Lysine biosynthesis, DAP aminotransferase pathway, aspartate => lysine (M00527)
Valine/isoleucine biosynthesis, pyruvate => valine / 2-oxobutanoate => isoleucine (M00019)
Cysteine biosynthesis, serine => cysteine (M00021)
Shikimate pathway, phosphoenolpyruvate + erythrose-4P => chorismate (M00022)
Tryptophan biosynthesis, chorismate => tryptophan (M00023)
Phenylalanine biosynthesis, chorismate => phenylpyruvate => phenylalanine (M00024)
Histidine biosynthesis, PRPP => histidine (M00026)
Glyoxylate cycle (M00012)
Pantothenate biosynthesis, valine/L-aspartate => pantothenate (M00119)
Threonine biosynthesis, aspartate => homoserine => threonine (M00018)
Heme biosynthesis, plants and bacteria, glutamate => heme (M00121)
Leucine biosynthesis, 2-oxoisovalerate => 2-oxoisocaproate (M00432)
Siroheme biosynthesis, glutamyl-tRNA => siroheme (M00846)
dTDP-L-Rha biosynthesis, Glc-1P => dTDP-L-Rha (M00793)

## Related pathways
Glycolysis / Gluconeogenesis; Citrate cycle (TCA cycle); Pentose phosphate pathway; Ubiquinone and other terpenoid-quinone biosynthesis; Arginine biosynthesis; Purine metabolism; Alanine, aspartate and glutamate metabolism; Glycine, serine and threonine metabolism; Monobactam biosynthesis; Cysteine and methionine metabolism; Valine, leucine and isoleucine degradation; Valine, leucine and isoleucine biosynthesis; Lysine biosynthesis; Carbapenem biosynthesis; Histidine metabolism; Tryptophan metabolism; Phenylalanine, tyrosine and tryptophan biosynthesis; Novobiocin biosynthesis; Cyanoamino acid metabolism; Starch and sucrose metabolism; Streptomycin biosynthesis; Polyketide sugar unit biosynthesis; Acarbose and validamycin biosynthesis; Glycerophospholipid metabolism; alpha-Linolenic acid metabolism; Glyoxylate and dicarboxylate metabolism; Butanoate metabolism; Riboflavin metabolism; Pantothenate and CoA biosynthesis; Porphyrin metabolism; Terpenoid backbone biosynthesis; Carotenoid biosynthesis; Biosynthesis of various plant secondary metabolites; Biosynthesis of vancomycin group antibiotics
